One subsystem of AGORA2 Helicobacter pylori XZ274, a genome-scale metabolic model of Helicobacter pylori XZ274, version 2.01: 4 reactions and 1 gene.
Reactions are grouped by the subsystem they have in other AGORA2 strains.

1. Chloramphenicol Microbiota nitroreduction
   Chloramphenicol + proton + Nicotinamide adenine dinucleotide phosphate - reduced <-> Water + Nicotinamide adenine dinucleotide phosphate + Nitrosochloramphenicol  (cytoplasm)
   Genes: 1127122.3.865.peg

2. Cytochrome Cbb3 oxidase (Ubiquinol), periplasmatic
   4 proton [cytoplasm] + 0.5 O2 [cytoplasm] + Ubiquinol-8 [cytoplasm] -> Water [cytoplasm] + 4 proton [periplasm] + Ubiquinone-8 [cytoplasm]

3. Clonazepam Microbiota nitroreduction
   Clonazepam + 3 proton + 3 Nicotinamide adenine dinucleotide phosphate - reduced <-> 7-Aminoclonazepam + 2 Water + 3 Nicotinamide adenine dinucleotide phosphate  (cytoplasm)
   Genes: 1127122.3.865.peg

4. Nitrazepam Microbiota nitroreduction
   3 proton + 3 Nicotinamide adenine dinucleotide phosphate - reduced + Nitrazepam, Benzalin, Neozepam <-> 7-Amino Nitrozepam + 2 Water + 3 Nicotinamide adenine dinucleotide phosphate  (cytoplasm)
   Genes: 1127122.3.865.peg

Subsystem: Drug metabolism